SRR9274695.asm1 (Gibbons-Lab/2021_microbiome_course_data): Methionine Metabolism
Organism: an organism or community that the file does not name
27 reactions and 21 genes.
The model file names no subsystems; reactions are grouped by the subsystem or pathway that their identifiers have in BiGG, VMH, KEGG or MetaCyc, so a group may be only a fragment of its pathway.

reaction | equation | compartment | EC | gene rule | PMID
ARD_1: Acireductone dioxygenase | 1,2-Dihydroxy-5-(methylthio)pent-1-en-3-one + O2 → 4-Methylthio-2-oxobutanoate + Formate + H+ | cytosol | 1.13.11.54 | - | -
ARAT: Methionine transaminase | 4-Methylthio-2-oxobutanoate + L-Glutamate ⇌ 2-Oxoglutarate + H+ + L-Methionine | cytosol | 2.6.1.5, 2.6.1.57 | k141_175_15 or k141_264_52 | -
METAT: Methionine adenosyltransferase | ATP + H2O + L-Methionine → S-Adenosyl-L-methionine + Phosphate + Diphosphate | cytosol | 2.5.1.6 | k141_165_79 or (k141_165_79 and k141_206_13) | -
CYTOM: Cytosine 5 methyltransferase | S-Adenosyl-L-methionine + Cytosine ⇌ 5-Methylcytosine + S-Adenosyl-L-homocysteine + H+ | cytosol | 2.1.1.37 | k141_276_82 | -
AHCYSNS: S-adenosylhomocysteine nucleosidase | S-Adenosyl-L-homocysteine + H2O → Adenine + S-Ribosyl-L-homocysteine | cytosol | 3.2.2.9 | k141_176_76 | -
AHCi: Adenosylhomocysteinase | S-Adenosyl-L-homocysteine + H2O ⇌ Adenosine + L-Homocysteine | cytosol | 3.3.1.1 | k141_143_4 | -
CYSTS: Cystathionine beta synthase | L-Homocysteine + L-Serine → L-Cystathionine + H2O | cytosol | 4.2.1.22 | k141_334_57 or k141_368_33 | -
CYSTGL: Cystathionine g lyase | L-Cystathionine + H2O → 2-Oxobutanoate + L-Cysteine + Ammonium | cytosol | 4.4.1.1 | k141_102_51 | -
METB1: Metb1 (rev) | O Acetyl L homoserine + L-Cysteine ⇌ Acetate + L-Cystathionine + H+ | cytosol | 2.5.1.48 | k141_102_51 | -
HCYSS2 | Acetate + H+ + L-Homocysteine + Sulfite + Oxidized thioredoxin → O Acetyl L homoserine + Reduced thioredoxin + Thiosulfate | cytosol | - | k141_102_51 | -
AHSERL: O acetylhomoserine  thiol  lyase | O Acetyl L homoserine + Methanethiol → Acetate + H+ + L-Methionine | cytosol | 2.5.1.49 | k141_102_51 or (k141_218_21 and k141_334_57) | -
METGL: Methionine g lyase | H2O + L-Methionine → 2-Oxobutanoate + Methanethiol + Ammonium | cytosol | 4.4.1.11 | k141_102_51 | -
METOX1s: Methionine oxidation (spontaneous) | Hydrogen peroxide + L-Methionine → H2O + L-Methionine Sulfoxide | cytosol | - | none (spontaneous) | -
METSOXR1: L-methionine-S-oxide reductase | L-Methionine Sulfoxide + Reduced thioredoxin → H2O + L-Methionine + Oxidized thioredoxin | cytosol | 1.8.4.13, 1.8.4.14 | k141_21_16 or k141_276_112 or k141_349_118 or (k141_21_16 and k141_334_25) or (k141_276_112 and k141_349_118) or (k141_334_25 and k141_349_118) | -
METOX2s: Methionine oxidation 2 (spontaneous) | Hydrogen peroxide + L-Methionine → H2O + L-methionine-R-sulfoxide | cytosol | - | none (spontaneous) | -
METSOXR2: L-methionine-R-sulfoxide reductase | L-methionine-R-sulfoxide + Reduced thioredoxin → H2O + L-Methionine + Oxidized thioredoxin | cytosol | 1.8.4.14 | k141_21_16 or k141_276_112 or k141_349_118 or (k141_21_16 and k141_334_25) or (k141_276_112 and k141_349_118) or (k141_334_25 and k141_349_118) | -
MS_1 | L-Homocysteine + 5 Methyltetrahydropteroyltri L glutamate C25H36N8O12 ⇌ Tetrahydropteroyltri L glutamate C24H34N8O12 + L-Methionine | cytosol | - | k141_351_200 | -
AHSERL2: O acetylhomoserine  thiol  lyase | O Acetyl L homoserine + Hydrogen sulfide → Acetate + H+ + L-Homocysteine | cytosol | 2.5.1.49 | k141_102_51 or k141_218_21 | -
HCYSMT: Homocysteine S-methyltransferase | S-Adenosyl-L-methionine + L-Homocysteine → S-Adenosyl-L-homocysteine + H+ + L-Methionine | cytosol | 2.1.1.10 | k141_176_70 or k141_76_27 | -
METS: Methionine synthase | 5-Methyltetrahydrofolate + L-Homocysteine → H+ + L-Methionine + 5,6,7,8-Tetrahydrofolate | cytosol | 2.1.1.13 | k141_76_27 | -
SHSL2: O succinylhomoserine lyase  H2S | Hydrogen sulfide + O-Succinyl-L-homoserine ⇌ L-Homocysteine + Succinate + H+ | cytosol | 2.5.1.-, 2.5.1.48 | k141_102_51 or k141_218_21 | -
SHSL2r: O-succinylhomoserine lyase (H2S) | Hydrogen sulfide + O-Succinyl-L-homoserine ⇌ H+ + L-Homocysteine + Succinate | cytosol | 2.5.1.-, 2.5.1.48 | k141_102_51 | -
CYSTL: Cystathionine b-lyase | L-Cystathionine + H2O → L-Homocysteine + Ammonium + Pyruvate | cytosol | 4.4.1.8 | k141_102_51 or k141_124_14 or k141_277_147 | -
SHSL1: O-succinylhomoserine lyase (L-cysteine) | L-Cysteine + O-Succinyl-L-homoserine → L-Cystathionine + H+ + Succinate | cytosol | 2.5.1.48 | k141_102_51 or k141_218_21 | -
HSERTA: Homoserine O trans acetylase | Acetyl-CoA + L-Homoserine → O Acetyl L homoserine + CoA | cytosol | 2.3.1.31 | k141_102_51 or k141_175_13 | -
HSST: Homoserine O-succinyltransferase | L-Homoserine + Succinyl-CoA → CoA + O-Succinyl-L-homoserine | cytosol | 2.3.1.46 | k141_175_13 | -
SHSL4r: O succinylhomoserine lyase  elimination   reversible | H2O + O-Succinyl-L-homoserine → 2-Oxobutanoate + H+ + Ammonium + Succinate | cytosol | 2.5.1.48, 4.2.99.9 | k141_102_51 or k141_218_21 | -

Genes: k141_176_76, k141_143_4, k141_102_51, k141_218_21, k141_334_57, k141_175_15, k141_264_52, k141_124_14, k141_277_147, k141_368_33, k141_276_82, k141_176_70, k141_76_27, k141_175_13, k141_165_79, k141_206_13, k141_21_16, k141_276_112, k141_349_118, k141_334_25, k141_351_200